Reactions with no subsystem in an organism or community that the file does not name
Subsystem of AAA028P02Balanced (celawson87/reverseEcology), a genome-scale metabolic model of an organism or community that the file does not name. It holds 7 reactions and 7 genes.

1. LYSt3r
   H+ [extracellular] + L-Lysine [cytoplasm] <=> H+ [cytoplasm] + L-Lysine [extracellular]
   Genes: AAA028P02_AnnotatedGenome.CDS.978

2. Spermidine-ABC transport, EC 3.6.3.31
   H2O [cytoplasm] + ATP [cytoplasm] + Spermidine [extracellular] => H+ [cytoplasm] + Phosphate [cytoplasm] + ADP [cytoplasm] + Spermidine [cytoplasm]
   Genes: unknown gene and AAA028P02_AnnotatedGenome.CDS.1295 and AAA028P02_AnnotatedGenome.CDS.1296 and unknown genes and AAA028P02_AnnotatedGenome.CDS.1297

3. rxn12147, EC 3.7.1.-, 3.7.1.22
   H2O + DKDI => H+ + 5-Deoxy glucuronic acid  (cytoplasm)
   Genes: AAA028P02_AnnotatedGenome.CDS.1379

4. rxn03931, EC 3.7.1.-
   H2O + DKDI => H+ + DKH  (cytoplasm)
   Genes: AAA028P02_AnnotatedGenome.CDS.1379

5. ATP:5-dehydro-2-deoxy-D-gluconate 6-phosphotransferase, EC 2.7.1.92
   ATP + DKH <=> ADP + DKHP  (cytoplasm)
   Genes: unknown gene and AAA028P02_AnnotatedGenome.CDS.1374

6. D-Mannose-6-phosphate ketol-isomerase, EC 5.3.1.8
   D-mannose-6-phosphate <=> D-fructose-6-phosphate  (cytoplasm)
   Genes: AAA028P02_AnnotatedGenome.CDS.1403

7. Putrescine-ABC transport, EC 3.6.3.31
   H2O [cytoplasm] + ATP [cytoplasm] + Putrescine [extracellular] => H+ [cytoplasm] + Phosphate [cytoplasm] + ADP [cytoplasm] + Putrescine [cytoplasm]
   Genes: unknown gene and AAA028P02_AnnotatedGenome.CDS.1295 and AAA028P02_AnnotatedGenome.CDS.1296 and unknown genes and AAA028P02_AnnotatedGenome.CDS.1297